Saccharomyces cerevisiae S288c (tkn-tub/bioelectrodynamics): Butanoate metabolism
Organism: Saccharomyces cerevisiae S288C
4 reactions.
The model file names no subsystems; reactions are grouped by the subsystem or pathway that their identifiers have in BiGG, VMH, KEGG or MetaCyc, so a group may be only a fragment of its pathway.

reaction | equation | compartment | EC | gene rule | PMID
AUXOSBTDD_RR: R R butanediol dehydrogenase | R R 2 3 Butanediol + Nicotinamide adenine dinucleotide <=> R Acetoin + H + Nicotinamide adenine dinucleotide reduced | AUXOS | - | - | -
PROTSBTDD_RR: R R butanediol dehydrogenase | R R 2 3 Butanediol + Nicotinamide adenine dinucleotide <=> R Acetoin + H + Nicotinamide adenine dinucleotide reduced | PROTS | - | - | -
AUXOSHCO3E: HCO3 equilibration reaction | CO2 + H2O <=> H + Bicarbonate | AUXOS | - | - | -
PROTSHCO3E: HCO3 equilibration reaction | CO2 + H2O <=> H + Bicarbonate | PROTS | - | - | -